Pathway: Chlorocyclohexane and chlorobenzene degradation - Enterobacter hormaechei subsp. xiangfangensis
KEGG pathway exf00361
Organism: Enterobacter hormaechei subsp. xiangfangensis (Prokaryotes > Bacteria > Enterobacteria > Enterobacter)
The steps and any description are KEGG's general ones. This genome's genes are matched to them by orthology.
Class: Metabolism > Xenobiotics biodegradation and metabolism

Reactions:
  2,5-Dichloro-carboxymethylenebut-2-en-4-olide => 2,5-Dichloro-4-oxohex-2-enedioate. 2,5-Dichloro-carboxymethylenebut-2-en-4-olide + H2O <=> 2,5-Dichloro-4-oxohex-2-enedioate (R06835, EC 3.1.1.45). Catalysed by carboxymethylenebutenolidase: BFV63_01010.
  cis-2-Chloro-4-carboxymethylenebut-2-en-1,4-olide => 2-Chloromaleylacetate. cis-2-Chloro-4-carboxymethylenebut-2-en-1,4-olide + H2O <=> 2-Chloromaleylacetate (R05511, EC 3.1.1.45). Catalysed by carboxymethylenebutenolidase: BFV63_01010.
  trans-4-Carboxymethylenebut-2-en-4-olide => 2-Maleylacetate. trans-4-Carboxymethylenebut-2-en-4-olide + H2O <=> 2-Maleylacetate (R06838, EC 3.1.1.45). Catalysed by carboxymethylenebutenolidase: BFV63_01010.
  cis-4-Carboxymethylenebut-2-en-4-olide => 2-Maleylacetate. cis-4-Carboxymethylenebut-2-en-4-olide + H2O <=> 2-Maleylacetate (R03893, EC 3.1.1.45). Catalysed by carboxymethylenebutenolidase: BFV63_01010.
  Protoanemonin => cis-Acetylacrylate. Protoanemonin + H2O <=> cis-Acetylacrylate (R05510, EC 3.1.1.45). Catalysed by carboxymethylenebutenolidase: BFV63_01010.
  2,3,5-Trichlorodienelactone => 2,3,5-Trichloromaleylacetate. 2,3,5-Trichlorodienelactone + H2O <=> 2,3,5-Trichloromaleylacetate (R09136, EC 3.1.1.45). Catalysed by carboxymethylenebutenolidase: BFV63_01010.
